ZS_bin_18_pep (JianfengLiu1/Biohydrogen_GEMs_iMeta): Methionine Metabolism
Organism: an organism or community that the file does not name
8 reactions and 4 genes.
The model file names no subsystems; reactions are grouped by the subsystem or pathway that their identifiers have in BiGG, VMH, KEGG or MetaCyc, so a group may be only a fragment of its pathway.

1. L-methionine-S-oxide reductase (METSOXR1), EC 1.8.4.13, 1.8.4.14
   L-Methionine Sulfoxide + Reduced thioredoxin → H2O + L-Methionine + Oxidized thioredoxin  (cytosol)
   Genes: ZS_bin_18_GM000186 or ZS_bin_18_GM000622
   KEGG R02025; MetaNetX MNXR101484

2. Methionine adenosyltransferase (METAT), EC 2.5.1.6
   ATP + H2O + L-Methionine → S-Adenosyl-L-methionine + Phosphate + Diphosphate  (cytosol)
   Genes: ZS_bin_18_GM000393
   Rhea 21080, 21081; KEGG R00177; MetaNetX MNXR101407

3. Cytosine 5 methyltransferase (CYTOM), EC 2.1.1.37
   S-Adenosyl-L-methionine + Cytosine ⇌ 5-Methylcytosine + S-Adenosyl-L-homocysteine + H+  (cytosol)
   MetaNetX MNXR97062

4. Adenosylhomocysteinase (AHCi), EC 3.3.1.1
   S-Adenosyl-L-homocysteine + H2O ⇌ Adenosine + L-Homocysteine  (cytosol)
   Rhea 21708, 21709; KEGG R00192; MetaNetX MNXR95492

5. Cystathionine beta synthase (CYSTS), EC 4.2.1.22
   L-Homocysteine + L-Serine → L-Cystathionine + H2O  (cytosol)
   Rhea 10112, 10113; KEGG R01290; MetaNetX MNXR97019

6. Cystathionine g lyase (CYSTGL), EC 4.4.1.1
   L-Cystathionine + H2O → 2-Oxobutanoate + L-Cysteine + Ammonium  (cytosol)
   Rhea 14005, 14006; KEGG R01001; MetaNetX MNXR97012

7. Cystathionine b-lyase (CYSTL), EC 4.4.1.8
   L-Cystathionine + H2O → L-Homocysteine + Ammonium + Pyruvate  (cytosol)
   Genes: ZS_bin_18_GM000096
   Rhea 13965, 13966; KEGG R01286; MetaNetX MNXR96469

8. L-methionine-R-sulfoxide reductase (METSOXR2), EC 1.8.4.14
   L-methionine-R-sulfoxide + Reduced thioredoxin → H2O + L-Methionine + Oxidized thioredoxin  (cytosol)
   Genes: ZS_bin_18_GM000186
   KEGG R07608; MetaNetX MNXR138594